One subsystem of human_drug_metabolism (matthiaskoenig/hepatonet2), a genome-scale metabolic model of an organism or community that the file does not name: 572 reactions and 55 genes (part 1 of 3).
The model file names no subsystems; reactions are grouped by the subsystem or pathway that their identifiers have in BiGG, VMH, KEGG or MetaCyc, so a group may be only a fragment of its pathway.

reaction | equation | compartment | EC | gene rule | PMID
Uptake of allopurinol by the hepatocytes | Allopurinol [extracellular space] <=> Allopurinol [cytosol] | several | - | 10864_AT1 | -
Oxidation of allopurinol to oxypurinol in hepatocytes | Allopurinol + H2O + O2 => Hydrogen peroxide + Oxypurinol | cytosol | - | 7498_AT1 or 316_AT1 | -
Conjugation of oxypurinol to oxypurinol-7-riboside | Oxypurinol + Udp-ribose => H+ + Oxypurinol-7-riboside + UDP | cytosol | - | - | -
Release of oxypurinol-7-riboside into hepatic vein | Oxypurinol-7-riboside [cytosol] <=> Oxypurinol-7-riboside [extracellular space] | several | - | - | -
Conjugation of oxypurinol to oxypurinol-1-riboside | Oxypurinol + Udp-ribose => H+ + Oxypurinol-1-riboside + UDP | cytosol | - | - | -
Release of oxypurinol-1-riboside into hepatic vein | Oxypurinol-1-riboside [cytosol] <=> Oxypurinol-1-riboside [extracellular space] | several | - | - | -
Release of oxypurinol into portal blood | H+ [cytosol] + Oxypurinol [cytosol] <=> H+ [extracellular space] + Oxypurinol [extracellular space] | several | - | - | -
Uptake of oxypurinol by hepatocytes | Oxypurinol [extracellular space] <=> Oxypurinol [cytosol] | several | - | 10864_AT1 | -
LSTN1GLUCitr | Losartan-N1-glucuronide [cytosol] <=> Losartan-N1-glucuronide [endoplasmic reticulum] | several | - | - | -
6HMSMVitr | 6'-beta-hydroxy-methyl-simvastatin-lactone form [cytosol] <=> 6'-beta-hydroxy-methyl-simvastatin-lactone form [endoplasmic reticulum] | several | - | - | -
TMDM3itr | Torasemide-M3 [cytosol] <=> Torasemide-M3 [endoplasmic reticulum] | several | - | - | -
Uptake of Losartan-N2-glucuronide / Losartan-M7 into hepatocytes via diffusion | Losartan-N2-glucuronide / Losartan-M7 [extracellular space] <=> Losartan-N2-glucuronide / Losartan-M7 [cytosol] | several | - | - | -
Uptake of Losartan-N2-glucuronide / Losartan-M7 into hepatocytes | Chloride [cytosol] + Losartan-N2-glucuronide / Losartan-M7 [extracellular space] <=> Chloride [extracellular space] + Losartan-N2-glucuronide / Losartan-M7 [cytosol] | several | - | - | -
Efflux of Torasemide-M3 into hepatic vein | Chloride [extracellular space] + Torasemide-M3 [cytosol] <=> Chloride [cytosol] + Torasemide-M3 [extracellular space] | several | - | - | -
Uptake of losartan via antiport into enterocytes | Chloride [cytosol] + Losartan [extracellular space] <=> Chloride [extracellular space] + Losartan [cytosol] | several | - | - | -
Efflux of Torasemide-M5 into hepatic vein | Chloride [extracellular space] + Torasemide-M5 [cytosol] <=> Chloride [cytosol] + Torasemide-M5 [extracellular space] | several | - | - | -
Efflux of Torasemide into hepatic vein | Chloride [extracellular space] + Torasemide [cytosol] <=> Chloride [cytosol] + Torasemide [extracellular space] | several | - | - | -
Efflux of Torasemide-M1 into hepatic vein | Chloride [extracellular space] + Torasemide-M1 [cytosol] <=> Chloride [cytosol] + Torasemide-M1 [extracellular space] | several | - | - | -
Uptake of Losartan-E3174 into hepatocytes | Chloride [cytosol] + Losartan-E3174/ losartan-M6 [extracellular space] <=> Chloride [extracellular space] + Losartan-E3174/ losartan-M6 [cytosol] | several | - | - | -
LST4EXPitr | Losartan-E3174/ losartan-M6 [endoplasmic reticulum] <=> Losartan-E3174/ losartan-M6 [cytosol] | several | - | - | -
Uptake of Losartan-E3174 into hepatocytes via diffusion | Losartan-E3174/ losartan-M6 [extracellular space] <=> Losartan-E3174/ losartan-M6 [cytosol] | several | - | - | -
Uptake of torasemide into hepatocytes via OAT1 | 2-Oxoglutarate [cytosol] + Sodium [extracellular space] + Torasemide [extracellular space] <=> 2-Oxoglutarate [extracellular space] + Sodium [cytosol] + Torasemide [cytosol] | several | - | 9356_AT1 | -
Uptake of torasemide into enterocytes via diffusion | Torasemide [extracellular space] <=> Torasemide [cytosol] | several | - | - | -
Uptake of torasemide into enterocytes via antiport | Bicarbonate [cytosol] + Torasemide [extracellular space] <=> Bicarbonate [extracellular space] + Torasemide [cytosol] | several | - | - | -
Uptake of 4-hydroxy-atorvastatin-lactone into hepatocytes | 4-hydroxy-atorvastatin-lactone / para-hydroxy-atorvastatin lactone [extracellular space] + Bicarbonate [cytosol] <=> 4-hydroxy-atorvastatin-lactone / para-hydroxy-atorvastatin lactone [cytosol] + Bicarbonate [extracellular space] | several | - | 10599_AT1 or 11309_AT1 | -
4HATVLACitr | 4-hydroxy-atorvastatin-lactone / para-hydroxy-atorvastatin lactone [endoplasmic reticulum] <=> 4-hydroxy-atorvastatin-lactone / para-hydroxy-atorvastatin lactone [cytosol] | several | - | - | -
Conversion of 4-hydroxy-atorvastatin-lactone to its acid form in hepatocytes | 4-hydroxy-atorvastatin-lactone / para-hydroxy-atorvastatin lactone + H2O => 4-hydroxy-atorvastatin-acid / para-hydroxy-atorvastatin acid + H+ | cytosol | - | 5446_AT1 | -
Conversion of 4-hydroxy-atorvastatin-lactone to its acid form in hepatocytes | 4-hydroxy-atorvastatin-acid / para-hydroxy-atorvastatin acid + ATP => 4-hydroxy-atorvastatin-lactone / para-hydroxy-atorvastatin lactone + AMP + Diphosphate | cytosol | - | - | -
Efflux of 4-hydroxy-atorvastatin-lactone into bile | 4-hydroxy-atorvastatin-lactone / para-hydroxy-atorvastatin lactone [cytosol] + ATP [cytosol] + H2O [cytosol] => 4-hydroxy-atorvastatin-lactone / para-hydroxy-atorvastatin lactone [extracellular space] + ADP [cytosol] + H+ [cytosol] + Phosphate [cytosol] | several | - | 1244_AT1 or 5243_AT1 | -
Efflux of 4-hydroxy-atorvastatin-lactone into portal blood | 4-hydroxy-atorvastatin-lactone / para-hydroxy-atorvastatin lactone [cytosol] <=> 4-hydroxy-atorvastatin-lactone / para-hydroxy-atorvastatin lactone [extracellular space] | several | - | - | -
Uptake of 4-hydroxy-atorvastatin-acid into hepatocytes | 4-hydroxy-atorvastatin-acid / para-hydroxy-atorvastatin acid [extracellular space] + Bicarbonate [cytosol] <=> 4-hydroxy-atorvastatin-acid / para-hydroxy-atorvastatin acid [cytosol] + Bicarbonate [extracellular space] | several | - | 10599_AT1 or 11309_AT1 | -
Efflux of 4-hydroxy-atorvastatin-acid into bile | 4-hydroxy-atorvastatin-acid / para-hydroxy-atorvastatin acid [cytosol] + ATP [cytosol] + H2O [cytosol] => 4-hydroxy-atorvastatin-acid / para-hydroxy-atorvastatin acid [extracellular space] + ADP [cytosol] + H+ [cytosol] + Phosphate [cytosol] | several | - | 1244_AT1 or 5243_AT1 | -
Efflux of 4-hydroxy-atorvastatin-acid into portal blood | 4-hydroxy-atorvastatin-acid / para-hydroxy-atorvastatin acid [cytosol] <=> 4-hydroxy-atorvastatin-acid / para-hydroxy-atorvastatin acid [extracellular space] | several | - | - | -
4HATVACIDitr | 4-hydroxy-atorvastatin-acid / para-hydroxy-atorvastatin acid [endoplasmic reticulum] <=> 4-hydroxy-atorvastatin-acid / para-hydroxy-atorvastatin acid [cytosol] | several | - | - | -
Cerivastatin uptake by hepatocytes | Cerivastatin [extracellular space] + Bicarbonate [cytosol] <=> Cerivastatin [cytosol] + Bicarbonate [extracellular space] | several | - | 10599_AT1 | -
CRVSitr | Cerivastatin [cytosol] <=> Cerivastatin [endoplasmic reticulum] | several | - | - | -
Hydroxylation of cerivastatin to M23 in hepatocytes | Cerivastatin + H+ + NADPH + O2 => Cerivastatin-M23 + H2O + NADP+ | endoplasmic reticulum | - | 1558_AT1 | -
Demethylation of cerivastatin-M23 to M24 in hepatocytes | S-Adenosyl-L-homocysteine + Cerivastatin-M23 + 2 H+ + NADPH + O2 => S-Adenosyl-L-methionine + Cerivastatin-M24 + Hydrogen peroxide + NADP+ | endoplasmic reticulum | - | 1558_AT1 or 1576_AT1 | -
Spontaneous conversion of glucuronide to cerivastatin-M22 in hepatocytes | S-Adenosyl-L-methionine + Cerivastatin-M1-glucuronide => S-Adenosyl-L-homocysteine + Cerivastatin-M22 + D-Glucuronate + H+ | endoplasmic reticulum | - | - | -
Demethylation of 31-O-desmethyl tacrolimus to 15, 31-O-Didesmethyl-tacrolimus in hepatocytes | 31-DMT or M-II, 31-O-desmethyl tacrolimus + S-Adenosyl-L-homocysteine + H+ => 15, 31-O-Didesmethyl-tacrolimus + S-Adenosyl-L-methionine | endoplasmic reticulum | - | - | -
1531TACRitr | 15, 31-O-Didesmethyl-tacrolimus [endoplasmic reticulum] <=> 15, 31-O-Didesmethyl-tacrolimus [cytosol] | several | - | - | -
Exit of 15, 31-O-Didesmethyl-tacrolimus into hepatic vein | 15, 31-O-Didesmethyl-tacrolimus [cytosol] => 15, 31-O-Didesmethyl-tacrolimus [extracellular space] | several | - | - | -
Efflux of 15, 31-O-Didesmethyl-tacrolimus into bile | 15, 31-O-Didesmethyl-tacrolimus [cytosol] + ATP [cytosol] + H2O [cytosol] => 15, 31-O-Didesmethyl-tacrolimus [extracellular space] + ADP [cytosol] + H+ [cytosol] + Phosphate [cytosol] | several | - | - | -
Spontaneous conversion of glucuronide to cerivastatin-M31 in hepatocytes | S-Adenosyl-L-methionine + Cerivastatin-M23-glucuronide => S-Adenosyl-L-homocysteine + Cerivastatin-M31 + D-Glucuronate + H+ | endoplasmic reticulum | - | - | -
Demthylation of 13-O-desmethyl tacrolimus to 13,15-O-didesmethyl tacrolimus in hepatocytes | 13-O-desmethyl tacrolimus, 13-DMT or M-I + S-Adenosyl-L-homocysteine + H+ => 13,15-O-didesmethyl tacrolimus + S-Adenosyl-L-methionine | endoplasmic reticulum | - | - | -
1513TACRitr | 13,15-O-didesmethyl tacrolimus [endoplasmic reticulum] <=> 13,15-O-didesmethyl tacrolimus [cytosol] | several | - | - | -
Efflux of 13,15-O-didesmethyl tacrolimus into intestinal lumen by ABC transporter | 13,15-O-didesmethyl tacrolimus [cytosol] + ATP [cytosol] + H2O [cytosol] => 13,15-O-didesmethyl tacrolimus [extracellular space] + ADP [cytosol] + H+ [cytosol] + Phosphate [cytosol] | several | - | - | -
Exit of 13,15-O-didesmethyl tacrolimus into portal blood | 13,15-O-didesmethyl tacrolimus [cytosol] <=> 13,15-O-didesmethyl tacrolimus [extracellular space] | several | - | - | -
TMACMPhr | S-Adenosyl-L-methionine + H+ + NADPH + NAPQI + O2 + 3'-Phosphoadenylyl sulfate => S-Adenosyl-L-homocysteine + H2O + NADP+ + Adenosine 3',5'-bisphosphate + Thiomethyl-conjugate-acetaminophen | endoplasmic reticulum | - | - | -
Demethylation of 13-O-desmethyl-tacrolimus to 13,31-O-Didesmethyl-tacrolimus in hepatocytes | 13-O-desmethyl tacrolimus, 13-DMT or M-I + S-Adenosyl-L-homocysteine + H+ => 13,31-O-Didesmethyl-tacrolimus + S-Adenosyl-L-methionine | endoplasmic reticulum | - | - | -
13HTACRitr | 13,31-O-Didesmethyl-tacrolimus [endoplasmic reticulum] <=> 13,31-O-Didesmethyl-tacrolimus [cytosol] | several | - | - | -
Efflux of 13,31-O-Didesmethyl-tacrolimus into bile | 13,31-O-Didesmethyl-tacrolimus [cytosol] + ATP [cytosol] + H2O [cytosol] => 13,31-O-Didesmethyl-tacrolimus [extracellular space] + ADP [cytosol] + H+ [cytosol] + Phosphate [cytosol] | several | - | - | -
Exit of 13,31-O-Didesmethyl-tacrolimus into hepatic vein | 13,31-O-Didesmethyl-tacrolimus [cytosol] => 13,31-O-Didesmethyl-tacrolimus [extracellular space] | several | - | - | -
Demthylation of 15-O-desmethyl tacrolimus to 13,15-O-didesmethyl tacrolimus in hepatocytes | 15-DMT or M-III, 15-O-desmethyl tacrolimus + S-Adenosyl-L-homocysteine + H+ => 13,15-O-didesmethyl tacrolimus + S-Adenosyl-L-methionine | endoplasmic reticulum | - | - | -
Glucuronidation of 3-methoxy-acetaminophen in hepatocytes | 3-methoxy-acetaminophen + S-Adenosyl-L-homocysteine + UDP-D-glucuronate => S-Adenosyl-L-methionine + Glucuronide-conjugate of 3-methoxy-acetaminophen + UDP | endoplasmic reticulum | - | 54578_AT1 or 54600_AT1 or 54658_AT1 | -
GLC3MEACPitr | Glucuronide-conjugate of 3-methoxy-acetaminophen [cytosol] <=> Glucuronide-conjugate of 3-methoxy-acetaminophen [endoplasmic reticulum] | several | - | - | -
Oxidation of fluvastatin to N-desisopropyl-fluvastatin in hepatocytes | 3 S-Adenosyl-L-homocysteine + Fluvastatin + 4 H+ + NADPH + O2 => 3 S-Adenosyl-L-methionine + N-desisopropyl-fluvastatin + Hydrogen peroxide + NADP+ | endoplasmic reticulum | - | 1559_AT1 | -
DESFVSitr | N-desisopropyl-fluvastatin [cytosol] <=> N-desisopropyl-fluvastatin [endoplasmic reticulum] | several | - | - | -
Demethylation of 15-O-desmethyl tacrolimus to 15, 31-O-Didesmethyl-tacrolimus in hepatocytes | 15-DMT or M-III, 15-O-desmethyl tacrolimus + S-Adenosyl-L-homocysteine + H+ => 15, 31-O-Didesmethyl-tacrolimus + S-Adenosyl-L-methionine | endoplasmic reticulum | - | - | -
Demethylation of tacrolimus to 31-O-desmethyl tacrolimus in hepatocytes | S-Adenosyl-L-homocysteine + H+ + Tacrolimus => 31-DMT or M-II, 31-O-desmethyl tacrolimus + S-Adenosyl-L-methionine | endoplasmic reticulum | - | - | -
31DMTitr | 31-DMT or M-II, 31-O-desmethyl tacrolimus [endoplasmic reticulum] <=> 31-DMT or M-II, 31-O-desmethyl tacrolimus [cytosol] | several | - | - | -
Exit of 31-O-desmethyl tacrolimus into portal blood | 31-DMT or M-II, 31-O-desmethyl tacrolimus [cytosol] <=> 31-DMT or M-II, 31-O-desmethyl tacrolimus [extracellular space] | several | - | - | -
Efflux of 31-O-desmethyl tacrolimus into intestinal lumen by ABC transporter | 31-DMT or M-II, 31-O-desmethyl tacrolimus [cytosol] + ATP [cytosol] + H2O [cytosol] => 31-DMT or M-II, 31-O-desmethyl tacrolimus [extracellular space] + ADP [cytosol] + H+ [cytosol] + Phosphate [cytosol] | several | - | - | -
Demethylation of 31-O-desmethyl-tacrolimus to 13,31-O-Didesmethyl-tacrolimus in hepatocytes | 31-DMT or M-II, 31-O-desmethyl tacrolimus + S-Adenosyl-L-homocysteine + H+ => 13,31-O-Didesmethyl-tacrolimus + S-Adenosyl-L-methionine | endoplasmic reticulum | - | - | -
Demethylation of cerivastatin to M1 in hepatocytes | S-Adenosyl-L-homocysteine + Cerivastatin + 2 H+ + NADPH + O2 => S-Adenosyl-L-methionine + Cerivastatin-M1 + Hydrogen peroxide + NADP+ | endoplasmic reticulum | - | 1558_AT1 or 1576_AT1 | -
Hydroxylation of cerivastatin-M1 to M24 in hepatocytes | Cerivastatin-M1 + H+ + NADPH + O2 => Cerivastatin-M24 + H2O + NADP+ | endoplasmic reticulum | - | 1558_AT1 or 1576_AT1 | -
CRVSM24itr | Cerivastatin-M24 [endoplasmic reticulum] <=> Cerivastatin-M24 [cytosol] | several | - | - | -
Efflux of cerivastatin-M24 into bile | ATP [cytosol] + Cerivastatin-M24 [cytosol] + H2O [cytosol] => ADP [cytosol] + Cerivastatin-M24 [extracellular space] + H+ [cytosol] + Phosphate [cytosol] | several | - | 9429_AT1 | -
Exit of cerivastatin-M24 into hepatic vein | Cerivastatin-M24 [cytosol] <=> Cerivastatin-M24 [extracellular space] | several | - | - | -
Glucuronidation of cerivastatin-M1 | Cerivastatin-M1 + UDP-D-glucuronate => Cerivastatin-M1-glucuronide + H+ + UDP | endoplasmic reticulum | - | 54658_AT1 or 54659_AT1 | -
Beta-glucuronidase of cerivastatin-M1-glucuronide to M1 form | Cerivastatin-M1-glucuronide + H2O => Cerivastatin-M1 + D-Glucuronate | endoplasmic reticulum | - | 2990_AT1 | -
Demthylation of tacrolimus to 13-O-desmethyl tacrolimus in hepatocytes | S-Adenosyl-L-homocysteine + H+ + Tacrolimus => 13-O-desmethyl tacrolimus, 13-DMT or M-I + S-Adenosyl-L-methionine | endoplasmic reticulum | - | - | -
13DMTitr | 13-O-desmethyl tacrolimus, 13-DMT or M-I [endoplasmic reticulum] <=> 13-O-desmethyl tacrolimus, 13-DMT or M-I [cytosol] | several | - | - | -
Efflux of 13-O-desmethyl tacrolimus into intestinal lumen by ABC transporter | 13-O-desmethyl tacrolimus, 13-DMT or M-I [cytosol] + ATP [cytosol] + H2O [cytosol] => 13-O-desmethyl tacrolimus, 13-DMT or M-I [extracellular space] + ADP [cytosol] + H+ [cytosol] + Phosphate [cytosol] | several | - | - | -
Exit of 13-O-desmethyl tacrolimus into portal blood | 13-O-desmethyl tacrolimus, 13-DMT or M-I [cytosol] <=> 13-O-desmethyl tacrolimus, 13-DMT or M-I [extracellular space] | several | - | - | -
Formation of epoxy derivative of tacrolimus in hepatocytes | 3 S-Adenosyl-L-homocysteine + 3 H+ + O2 + Tacrolimus => 3 S-Adenosyl-L-methionine + 31-O-Desmethyl,19-Hydroxy,37, 39-Epoxy-tacrolimus | endoplasmic reticulum | - | - | -
EPOXTACitr | 31-O-Desmethyl,19-Hydroxy,37, 39-Epoxy-tacrolimus [cytosol] <=> 31-O-Desmethyl,19-Hydroxy,37, 39-Epoxy-tacrolimus [endoplasmic reticulum] | several | - | - | -
Demethylation of nitropyridine metabolite of nifedipine in hepatocytes | S-Adenosyl-L-homocysteine + Nitropyridine metabolite of nifedipine => S-Adenosyl-L-methionine + Acid metabolite of nifedipine | endoplasmic reticulum | - | - | -
NFDACitr | Acid metabolite of nifedipine [endoplasmic reticulum] <=> Acid metabolite of nifedipine [cytosol] | several | - | - | -
Exit of acid metabolite of nifedipine into portal vein | Acid metabolite of nifedipine [cytosol] <=> Acid metabolite of nifedipine [extracellular space] | several | - | - | -
Oxidation of acid metabolite of nifedipine in hepatocytes | H+ + NADPH + Acid metabolite of nifedipine + O2 => H2O + NADP+ + Hydroxy metabolite of nifedipine | endoplasmic reticulum | - | 1576_AT1 or 1577_AT1 | -
NFDOHitr | Hydroxy metabolite of nifedipine [endoplasmic reticulum] <=> Hydroxy metabolite of nifedipine [cytosol] | several | - | - | -
Lactonization of hydroxy metabolite of nifedipine in hepatocytes | H+ + Hydroxy metabolite of nifedipine <=> H2O + Lactone form of nifedipine | cytosol | - | - | -
Exit of lactone form of nifedipine into portal vein | Lactone form of nifedipine [cytosol] <=> Lactone form of nifedipine [extracellular space] | several | - | - | -
Exit of hydroxy metabolite of nifedipine into portal vein | Hydroxy metabolite of nifedipine [cytosol] <=> Hydroxy metabolite of nifedipine [extracellular space] | several | - | - | -
Demethylation of tacrolimus to 15-O-desmethyl tacrolimus in hepatocytes | S-Adenosyl-L-homocysteine + H+ + Tacrolimus => 15-DMT or M-III, 15-O-desmethyl tacrolimus + S-Adenosyl-L-methionine | endoplasmic reticulum | - | - | -
15DMTitr | 15-DMT or M-III, 15-O-desmethyl tacrolimus [endoplasmic reticulum] <=> 15-DMT or M-III, 15-O-desmethyl tacrolimus [cytosol] | several | - | - | -
Efflux of 15-O-desmethyl tacrolimus into intestinal lumen by ABC transporter | 15-DMT or M-III, 15-O-desmethyl tacrolimus [cytosol] + ATP [cytosol] + H2O [cytosol] => 15-DMT or M-III, 15-O-desmethyl tacrolimus [extracellular space] + ADP [cytosol] + H+ [cytosol] + Phosphate [cytosol] | several | - | - | -
Exit of 15-O-desmethyl tacrolimus into portal blood | 15-DMT or M-III, 15-O-desmethyl tacrolimus [cytosol] <=> 15-DMT or M-III, 15-O-desmethyl tacrolimus [extracellular space] | several | - | - | -
Oxidation of pravastatin to desacyl pravastatin in hepatocytes | 5 S-Adenosyl-L-homocysteine + 6 H+ + NADPH + Pravastatin => 5 S-Adenosyl-L-methionine + Desacyl dehydro-pravastatin + 2 H2O + NADP+ | endoplasmic reticulum | - | 1576_AT1 | -
DSPVSitr | Desacyl dehydro-pravastatin [endoplasmic reticulum] <=> Desacyl dehydro-pravastatin [cytosol] | several | - | - | -
Exit of desacyl dehydro-pravastatin into hepatic vein | Desacyl dehydro-pravastatin [cytosol] <=> Desacyl dehydro-pravastatin [extracellular space] | several | - | - | -
Efflux of desacyl dehydro-pravastatin into bile | ATP [cytosol] + Desacyl dehydro-pravastatin [cytosol] + H2O [cytosol] => ADP [cytosol] + Desacyl dehydro-pravastatin [extracellular space] + H+ [cytosol] + Phosphate [cytosol] | several | - | 9429_AT1 or 1244_AT1 or 8647_AT1 | -
Demethylation of rosuvastatin in hepatocytes | 2 S-Adenosyl-L-homocysteine + H+ + NADPH + O2 + Rosuvastatin => 2 S-Adenosyl-L-methionine + Hydrogen peroxide + NADP+ + N-desmethyl-rosuvastatin | endoplasmic reticulum | - | 1559_AT1 or 1557_AT1 | -
NDERSVitr | N-desmethyl-rosuvastatin [cytosol] <=> N-desmethyl-rosuvastatin [endoplasmic reticulum] | several | - | - | -
PAPitr | Adenosine 3',5'-bisphosphate [endoplasmic reticulum] <=> Adenosine 3',5'-bisphosphate [cytosol] | several | - | - | -
Formation of thiomethyl-sulphoxide-conjugate of acetaminophen in hepatocytes | H+ + NADPH + O2 + Thiomethyl-conjugate-acetaminophen => H2O + NADP+ + Thiomethyl-sulphoxide-conjugate-acetaminophen | endoplasmic reticulum | - | - | -
Glucuronidation of thiomethyl-sulphoxide-conjugate of acetaminophen in hepatocytes | Thiomethyl-sulphoxide-conjugate-acetaminophen + UDP-D-glucuronate => H+ + Thiomethyl-sulphoxide-acetaminophen-glucuronide + UDP | endoplasmic reticulum | - | - | -
TSACMGLUCitr | Thiomethyl-sulphoxide-acetaminophen-glucuronide [cytosol] <=> Thiomethyl-sulphoxide-acetaminophen-glucuronide [endoplasmic reticulum] | several | - | - | -
THSACMPitr | Thiomethyl-sulphoxide-conjugate-acetaminophen [endoplasmic reticulum] <=> Thiomethyl-sulphoxide-conjugate-acetaminophen [cytosol] | several | - | - | -
Sulphation of thiomethyl-sulphoxide-conjugate of acetaminophen in hepatocytes | 3'-Phosphoadenylyl sulfate + Thiomethyl-sulphoxide-conjugate-acetaminophen => H+ + Adenosine 3',5'-bisphosphate + Thiomethyl-sulphoxide-acetaminophen-sulphate | cytosol | - | - | -
Efflux of thiomethyl-sulphoxide-acetaminophen-sulphate into hepatic vein | ATP [cytosol] + H2O [cytosol] + Thiomethyl-sulphoxide-acetaminophen-sulphate [cytosol] => ADP [cytosol] + H+ [cytosol] + Phosphate [cytosol] + Thiomethyl-sulphoxide-acetaminophen-sulphate [extracellular space] | several | - | - | -
Glucuronidation of thiomethyl-acetaminophen conjugate in hepatocytes | Thiomethyl-conjugate-acetaminophen + UDP-D-glucuronate => Glucuronide-thiomethyl-acetaminophen conjugate + H+ + UDP | endoplasmic reticulum | - | - | -
GTACMPitr | Glucuronide-thiomethyl-acetaminophen conjugate [cytosol] <=> Glucuronide-thiomethyl-acetaminophen conjugate [endoplasmic reticulum] | several | - | - | -
TMACMPitr | Thiomethyl-conjugate-acetaminophen [endoplasmic reticulum] <=> Thiomethyl-conjugate-acetaminophen [cytosol] | several | - | - | -
Sulphation of thiomethyl-acetaminophen conjugate in hepatocytes | 3'-Phosphoadenylyl sulfate + Thiomethyl-conjugate-acetaminophen => H+ + Adenosine 3',5'-bisphosphate + Sulphate-conjugate of thiomethyl-acetaminophen | cytosol | - | - | -
Efflux of sulphate-thiomethyl-acetaminophen conjugate into hepatic vein | ATP [cytosol] + H2O [cytosol] + Sulphate-conjugate of thiomethyl-acetaminophen [cytosol] => ADP [cytosol] + H+ [cytosol] + Phosphate [cytosol] + Sulphate-conjugate of thiomethyl-acetaminophen [extracellular space] | several | - | - | -
CRVSM31itr | Cerivastatin-M31 [cytosol] <=> Cerivastatin-M31 [endoplasmic reticulum] | several | - | - | -
CRVSM22itr | Cerivastatin-M22 [endoplasmic reticulum] <=> Cerivastatin-M22 [cytosol] | several | - | - | -
De-lactonization of cerivastatin-M22 to cerivastatin-M1 in hepatocytes | S-Adenosyl-L-homocysteine + Cerivastatin-M22 + H2O + H+ => S-Adenosyl-L-methionine + Cerivastatin-M1 | cytosol | - | - | -
Formation of 3-methoxy-acetaminophen in hepatocytes | 3-hydroxy-acetaminophen + S-Adenosyl-L-methionine => 3-methoxy-acetaminophen + S-Adenosyl-L-homocysteine + H+ | cytosol | - | - | -
Sulphation of 3-methoxy-acetaminophen in hepatocytes | 3-methoxy-acetaminophen + S-Adenosyl-L-homocysteine + 3'-Phosphoadenylyl sulfate => S-Adenosyl-L-methionine + Adenosine 3',5'-bisphosphate + Sulphate-conjugate-3-methoxy-acetaminophen | cytosol | - | - | -
Thioesterase/ hydrolase for release of des-isoproylpropionic-acid-fluvastatin in hepatocytes | 2 S-Adenosyl-L-methionine + H2O + Des-isoproylpropionic-acid-fluvastatin-CoA => 2 S-Adenosyl-L-homocysteine + CoA + 2 H+ + Des-isoproylpropionic-acid-fluvastatin | cytosol | - | - | -
Demethylation of AM1c9 to AM1c4N9 in hepatocytes (alternative mechanism) | S-Adenosyl-L-homocysteine + AM1c9 (cyclosporine) + H+ => AM1c4N9 (cyclosporine) + S-Adenosyl-L-methionine | cytosol | - | - | -
Efflux of AM1c4N9-cyclosporine into bile | AM1c4N9 (cyclosporine) [cytosol] + ATP [cytosol] + H2O [cytosol] => ADP [cytosol] + AM1c4N9 (cyclosporine) [extracellular space] + H+ [cytosol] + Phosphate [cytosol] | several | - | - | -
De-lactonization of cerivastatin-M31 to cerivastatin-M23 in hepatocytes | S-Adenosyl-L-homocysteine + Cerivastatin-M31 + H2O + H+ => S-Adenosyl-L-methionine + Cerivastatin-M23 | cytosol | - | - | -
Efflux of cerivastatin-M23 into bile | ATP [cytosol] + Cerivastatin-M23 [cytosol] + H2O [cytosol] => ADP [cytosol] + Cerivastatin-M23 [extracellular space] + H+ [cytosol] + Phosphate [cytosol] | several | - | 9429_AT1 | -
Exit of cerivastatin-M23 into hepatic vein | Cerivastatin-M23 [cytosol] <=> Cerivastatin-M23 [extracellular space] | several | - | - | -
Demethylation of AM1A to AM1A4N in hepatocytes | S-Adenosyl-L-homocysteine + AM1A (cyclosporine) + H+ => AM1A4N (cyclosporine) + S-Adenosyl-L-methionine | cytosol | - | - | -
Efflux of AM1A4N-cyclosporine into bile | AM1A4N (cyclosporine) [cytosol] + ATP [cytosol] + H2O [cytosol] => ADP [cytosol] + AM1A4N (cyclosporine) [extracellular space] + H+ [cytosol] + Phosphate [cytosol] | several | - | - | -
Demethylation of cyclosporine to AM4N in hepatocytes | S-Adenosyl-L-homocysteine + Cyclosporine + H+ => AM4N (cyclosporine) + S-Adenosyl-L-methionine | cytosol | - | - | -
AM4NCSitr | AM4N (cyclosporine) [cytosol] <=> AM4N (cyclosporine) [endoplasmic reticulum] | several | - | - | -
Oxidation of AM4N to AM4N9 in hepatocytes | AM4N (cyclosporine) + H+ + NADPH + O2 => AM4N9 (cyclosporine) + H2O + NADP+ | endoplasmic reticulum | - | - | -
AM4N9CSitr | AM4N9 (cyclosporine) [endoplasmic reticulum] <=> AM4N9 (cyclosporine) [cytosol] | several | - | - | -
Efflux of AM4N9-cyclosporine into bile | AM4N9 (cyclosporine) [cytosol] + ATP [cytosol] + H2O [cytosol] => ADP [cytosol] + AM4N9 (cyclosporine) [extracellular space] + H+ [cytosol] + Phosphate [cytosol] | several | - | - | -
Efflux of AM4N9-cyclosporine into hepatic vein | AM4N9 (cyclosporine) [cytosol] <=> AM4N9 (cyclosporine) [extracellular space] | several | - | - | -
Efflux of AM4N (cyclosporine) into portal blood | AM4N (cyclosporine) [cytosol] <=> AM4N (cyclosporine) [extracellular space] | several | - | - | -
Efflux of AM4N-cyclosporine into bile | AM4N (cyclosporine) [cytosol] + ATP [cytosol] + H2O [cytosol] => ADP [cytosol] + AM4N (cyclosporine) [extracellular space] + H+ [cytosol] + Phosphate [cytosol] | several | - | - | -
Demethylation of AM9 to AM4N9 in hepatocytes | S-Adenosyl-L-homocysteine + AM9 (cyclosporine) + H+ => AM4N9 (cyclosporine) + S-Adenosyl-L-methionine | cytosol | - | - | -
Exit of des-isoproylpropionic-acid-fluvastatin into hepatic vein | Des-isoproylpropionic-acid-fluvastatin [cytosol] <=> Des-isoproylpropionic-acid-fluvastatin [extracellular space] | several | - | - | -
Efflux of sulphate-conjugate-3-methoxy-acetaminophen into hepatic vein | ATP [cytosol] + H2O [cytosol] + Sulphate-conjugate-3-methoxy-acetaminophen [cytosol] => ADP [cytosol] + H+ [cytosol] + Phosphate [cytosol] + Sulphate-conjugate-3-methoxy-acetaminophen [extracellular space] | several | - | - | -
3MEACMPitr | 3-methoxy-acetaminophen [cytosol] <=> 3-methoxy-acetaminophen [endoplasmic reticulum] | several | - | - | -
Efflux of cerivastatin-M1 into bile | ATP [cytosol] + Cerivastatin-M1 [cytosol] + H2O [cytosol] => ADP [cytosol] + Cerivastatin-M1 [extracellular space] + H+ [cytosol] + Phosphate [cytosol] | several | - | 9429_AT1 | -
Exit of cerivastatin-M1 into hepatic vein | Cerivastatin-M1 [cytosol] <=> Cerivastatin-M1 [extracellular space] | several | - | - | -
Glucuronidation of cerivastatin-M23 | Cerivastatin-M23 + UDP-D-glucuronate => Cerivastatin-M23-glucuronide + H+ + UDP | endoplasmic reticulum | - | 54658_AT1 or 54659_AT1 | -
Beta-glucuronidase of cerivastatin-M23-glucuronide to M23 form | Cerivastatin-M23-glucuronide + H2O => Cerivastatin-M23 + D-Glucuronate | endoplasmic reticulum | - | 2990_AT1 | -
Cerivastatin uptake by enterocytes | Cerivastatin [extracellular space] <=> Cerivastatin [cytosol] | several | - | - | -
Efflux of cerivastatin by P-gp or BCRP from the enterocytes into lumen | ATP [cytosol] + Cerivastatin [cytosol] + H2O [cytosol] => ADP [cytosol] + Cerivastatin [extracellular space] + H+ [cytosol] + Phosphate [cytosol] | several | - | 5243_AT1 or 9429_AT1 | -
Cerivastatin uptake by hepatocytes by active transport | ATP [cytosol] + Cerivastatin [extracellular space] + H2O [cytosol] => ADP [cytosol] + Cerivastatin [cytosol] + H+ [cytosol] + Phosphate [cytosol] | several | - | - | -
Uptake of simvastatin by hepatocytes | Bicarbonate [cytosol] + Simvastatin lactone form [extracellular space] <=> Bicarbonate [extracellular space] + Simvastatin lactone form [cytosol] | several | - | 10599_AT1 | -
Uptake of 6-epi-pravastatin by hepatocytes | 6-epipravastatin [extracellular space] + Bicarbonate [cytosol] <=> 6-epipravastatin [cytosol] + Bicarbonate [extracellular space] | several | - | 10599_AT1 or 11309_AT1 | -
6-epi-pravastatin exit into portal blood | 6-epipravastatin [cytosol] <=> 6-epipravastatin [extracellular space] | several | - | - | -
Efflux of 6-epipravastatin into bile | 6-epipravastatin [cytosol] + ATP [cytosol] + H2O [cytosol] => 6-epipravastatin [extracellular space] + ADP [cytosol] + H+ [cytosol] + Phosphate [cytosol] | several | - | 9429_AT1 or 1244_AT1 or 8647_AT1 | -
Uptake of pravastatin by enterocytes | Bicarbonate [cytosol] + Pravastatin [extracellular space] <=> Bicarbonate [extracellular space] + Pravastatin [cytosol] | several | - | 11309_AT1 | -
Uptake of 2-hydroxy-atorvastatin-lactone into hepatocytes | 2-hydroxy-atorvastatin-lactone / ortho-hydroxy-atorvastatin lactone [extracellular space] + Bicarbonate [cytosol] <=> 2-hydroxy-atorvastatin-lactone / ortho-hydroxy-atorvastatin lactone [cytosol] + Bicarbonate [extracellular space] | several | - | 10599_AT1 or 11309_AT1 | -
Efflux of 2-hydroxy-atorvastatin-lactone into bile | 2-hydroxy-atorvastatin-lactone / ortho-hydroxy-atorvastatin lactone [cytosol] + ATP [cytosol] + H2O [cytosol] => 2-hydroxy-atorvastatin-lactone / ortho-hydroxy-atorvastatin lactone [extracellular space] + ADP [cytosol] + H+ [cytosol] + Phosphate [cytosol] | several | - | 1244_AT1 or 5243_AT1 | -
Efflux of 2-hydroxy-atorvastatin-lactone into portal blood | 2-hydroxy-atorvastatin-lactone / ortho-hydroxy-atorvastatin lactone [cytosol] <=> 2-hydroxy-atorvastatin-lactone / ortho-hydroxy-atorvastatin lactone [extracellular space] | several | - | - | -
Conversion of 2-hydroxy-atorvastatin-lactone to its acid form in hepatocytes | 2-hydroxy-atorvastatin-lactone / ortho-hydroxy-atorvastatin lactone + H2O => 2-hydroxy-atorvastatin-acid / ortho-hydroxy-atorvastatin acid + H+ | cytosol | - | 5446_AT1 | -
2HATVACIDitr | 2-hydroxy-atorvastatin-acid / ortho-hydroxy-atorvastatin acid [endoplasmic reticulum] <=> 2-hydroxy-atorvastatin-acid / ortho-hydroxy-atorvastatin acid [cytosol] | several | - | - | -
Conversion of 2-hydroxy-atorvastatin-acid to its lactone form in hepatocytes | 2-hydroxy-atorvastatin-acid / ortho-hydroxy-atorvastatin acid + ATP => 2-hydroxy-atorvastatin-lactone / ortho-hydroxy-atorvastatin lactone + AMP + Diphosphate | cytosol | - | - | -
Efflux of 2-hydroxy-atorvastatin-acid into bile | 2-hydroxy-atorvastatin-acid / ortho-hydroxy-atorvastatin acid [cytosol] + ATP [cytosol] + H2O [cytosol] => 2-hydroxy-atorvastatin-acid / ortho-hydroxy-atorvastatin acid [extracellular space] + ADP [cytosol] + H+ [cytosol] + Phosphate [cytosol] | several | - | 1244_AT1 or 5243_AT1 | -
Efflux of 2-hydroxy-atorvastatin-acid into portal blood | 2-hydroxy-atorvastatin-acid / ortho-hydroxy-atorvastatin acid [cytosol] <=> 2-hydroxy-atorvastatin-acid / ortho-hydroxy-atorvastatin acid [extracellular space] | several | - | - | -
Uptake of 2-hydroxy-atorvastatin-acid into hepatocytes | 2-hydroxy-atorvastatin-acid / ortho-hydroxy-atorvastatin acid [extracellular space] + Bicarbonate [cytosol] <=> 2-hydroxy-atorvastatin-acid / ortho-hydroxy-atorvastatin acid [cytosol] + Bicarbonate [extracellular space] | several | - | 10599_AT1 or 11309_AT1 | -
Uptake of 3-alpha-iso-pravastatin by hepatocytes | 3-alpha-iso-pravastatin [extracellular space] + Bicarbonate [cytosol] <=> 3-alpha-iso-pravastatin [cytosol] + Bicarbonate [extracellular space] | several | - | 10599_AT1 or 11309_AT1 | -
3ISPVSitr | 3-alpha-iso-pravastatin [endoplasmic reticulum] <=> 3-alpha-iso-pravastatin [cytosol] | several | - | - | -
3-alpha-iso-pravastatin exit into portal blood | 3-alpha-iso-pravastatin [cytosol] <=> 3-alpha-iso-pravastatin [extracellular space] | several | - | - | -
Efflux of 3-alpha-iso-pravastatin into bile | 3-alpha-iso-pravastatin [cytosol] + ATP [cytosol] + H2O [cytosol] => 3-alpha-iso-pravastatin [extracellular space] + ADP [cytosol] + H+ [cytosol] + Phosphate [cytosol] | several | - | 9429_AT1 or 1244_AT1 or 8647_AT1 | -
Uptake of 3-hydroxy pravastatin by hepatocytes | 3'-S-hydroxy-pravastatin [extracellular space] + Bicarbonate [cytosol] <=> 3'-S-hydroxy-pravastatin [cytosol] + Bicarbonate [extracellular space] | several | - | 10599_AT1 or 11309_AT1 | -
3HPVSitr | 3'-S-hydroxy-pravastatin [endoplasmic reticulum] <=> 3'-S-hydroxy-pravastatin [cytosol] | several | - | - | -
3HPVSCOAhc | 3'-S-hydroxy-pravastatin + ATP + CoA => 3'-S-hydroxy-pravastatin-CoA + AMP + Diphosphate | cytosol | - | - | -
3HPVSCOAitm | 3'-S-hydroxy-pravastatin-CoA [mitochondria] <=> 3'-S-hydroxy-pravastatin-CoA [cytosol] | several | - | - | -
3HPVSCOAitx | 3'-S-hydroxy-pravastatin-CoA [cytosol] <=> 3'-S-hydroxy-pravastatin-CoA [peroxisome/glyoxysome] | several | - | - | -
Beta oxidation of 3-S-hydroxy-pravastatin-CoA to tetranor-CoA in hepatocytes, peroxisomes | 3'-S-hydroxy-pravastatin-CoA + 2 CoA + 2 H2O + 2 NAD+ + O2 => 3'-S-hydroxy-pravastatin-tetranor-CoA + 2 Acetyl-CoA + 2 Hydrogen peroxide + 2 H+ + 2 NADH | peroxisome/glyoxysome | - | 3295_AT1 or 51_AT1 or 1962_AT1 or 30_AT1 | -
3HPVSTETCOAitx | 3'-S-hydroxy-pravastatin-tetranor-CoA [peroxisome/glyoxysome] <=> 3'-S-hydroxy-pravastatin-tetranor-CoA [cytosol] | several | - | - | -
3HPVSTETCOAitm | 3'-S-hydroxy-pravastatin-tetranor-CoA [mitochondria] <=> 3'-S-hydroxy-pravastatin-tetranor-CoA [cytosol] | several | - | - | -
3HPVSTEThc | 3'-S-hydroxy-pravastatin-tetranor-CoA + H2O => 3'-S-hydroxy-pravastatin-tetranor + CoA + H+ | cytosol | - | - | -
Exit of 3-S-hydroxy-pravastatin-tetranor into hepatic vein | 3'-S-hydroxy-pravastatin-tetranor [cytosol] <=> 3'-S-hydroxy-pravastatin-tetranor [extracellular space] | several | - | - | -
Efflux of 3-S-hydroxy-pravastatin-tetranor into bile | 3'-S-hydroxy-pravastatin-tetranor [cytosol] + ATP [cytosol] + H2O [cytosol] => 3'-S-hydroxy-pravastatin-tetranor [extracellular space] + ADP [cytosol] + H+ [cytosol] + Phosphate [cytosol] | several | - | 9429_AT1 or 1244_AT1 or 8647_AT1 | -
3-hydroxy pravastatin exit into portal blood | 3'-S-hydroxy-pravastatin [cytosol] <=> 3'-S-hydroxy-pravastatin [extracellular space] | several | - | - | -
Efflux of 3-S-hydroxy-pravastatin into bile | 3'-S-hydroxy-pravastatin [cytosol] + ATP [cytosol] + H2O [cytosol] => 3'-S-hydroxy-pravastatin [extracellular space] + ADP [cytosol] + H+ [cytosol] + Phosphate [cytosol] | several | - | 9429_AT1 or 1244_AT1 or 8647_AT1 | -
Uptake of pitavastatin by enterocytes | Bicarbonate [cytosol] + Pitavastatin [extracellular space] <=> Bicarbonate [extracellular space] + Pitavastatin [cytosol] | several | - | 6579_AT1 or 11309_AT1 | -
Uptake of fluvastatin by enterocytes | Fluvastatin [extracellular space] + Bicarbonate [cytosol] <=> Fluvastatin [cytosol] + Bicarbonate [extracellular space] | several | - | 11309_AT1 | -
FVSitr | Fluvastatin [cytosol] <=> Fluvastatin [endoplasmic reticulum] | several | - | - | -
Oxidation of fluvastatin to 6-hydroxy-fluvastatin in hepatocytes | Fluvastatin + H+ + NADPH + O2 => 6-hydroxy-fluvastatin + H2O + NADP+ | endoplasmic reticulum | - | 1559_AT1 | -
6OHFVSitr | 6-hydroxy-fluvastatin [cytosol] <=> 6-hydroxy-fluvastatin [endoplasmic reticulum] | several | - | - | -
Oxidation of fluvastatin to 5-hydroxy-fluvastatin in hepatocytes | Fluvastatin + H+ + NADPH + O2 => 5-hydroxy-fluvastatin + H2O + NADP+ | endoplasmic reticulum | - | 1558_AT1 or 1559_AT1 or 1576_AT1 or 1565_AT1 | -
Glucuronidation of 6-hydroxy-fluvastatin | 5-hydroxy-fluvastatin + UDP-D-glucuronate => 6-hydroxy-fluvastatin-glucuronide + H+ + UDP | endoplasmic reticulum | - | - | -
6OHFVSGLUitr | 6-hydroxy-fluvastatin-glucuronide [cytosol] <=> 6-hydroxy-fluvastatin-glucuronide [endoplasmic reticulum] | several | - | - | -
Glucuronidation of 5-hydroxy-fluvastatin | 5-hydroxy-fluvastatin + UDP-D-glucuronate => 5-hydroxy-fluvastatin-glucuronide + H+ + UDP | endoplasmic reticulum | - | - | -

Subsystem: Drug metabolism